Tetracycline biosynthesis - Riemerella anatipestifer CH3
KEGG pathway rat00253
Organism: Riemerella anatipestifer CH3 (Prokaryotes > Bacteria > Bacteroidota > Riemerella)
Projected from a reference pathway through KEGG orthologs, so not all of it need apply to this organism.
Class: Metabolism > Metabolism of terpenoids and polyketides

Reactions
  Tetracycline => 11a-Hydroxytetracycline. Tetracycline + NADPH + H+ + Oxygen <=> 11a-Hydroxytetracycline + NADP+ + H2O (R11449, EC 1.14.13.231). Catalysed by tetracycline 11a-monooxygenase, tetracycline resistance protein: M949_0459.
  Oxytetracycline => 11a-Hydroxyoxytetracycline. Oxytetracycline + NADPH + H+ + Oxygen <=> 11a-Hydroxyoxytetracycline + NADP+ + H2O (R11525, EC 1.14.13.231). Catalysed by tetracycline 11a-monooxygenase, tetracycline resistance protein: M949_0459.
  Chlortetracycline => 11a-Hydroxy-7-chlortetracycline. Chlortetracycline + NADPH + H+ + Oxygen <=> 11a-Hydroxy-7-chlortetracycline + NADP+ + H2O (R11526, EC 1.14.13.231). Catalysed by tetracycline 11a-monooxygenase, tetracycline resistance protein: M949_0459.
